Phenylalanine metabolism in Haemophilus influenzae (strain 86-028NP)
Subsystem of Path2Models BMID000000140815, a genome-scale metabolic model of Haemophilus influenzae (strain 86-028NP). It holds 5 reactions and 5 genes.
The model assigns no subsystems; reactions are grouped by the KEGG pathway of their KEGG reaction, so a group may be only a fragment of its pathway. Arrows are two-way because the pipeline did not curate directions.

reaction | equation | compartment | EC | gene rule | PMID
L-Phenylalanine:2-oxoglutarate aminotransferase | 2-oxoglutarate + L-phenylalanine <=> keto-phenylpyruvate + L-glutamate | intracellular | 2.6.1.1, 2.6.1.24, 2.6.1.42, 2.6.1.5, 2.6.1.57, 2.6.1.58, 2.6.1.60, 2.6.1.7, 2.6.1.9 | NTHI0601 or NTHI1334 or NTHI1423 or MetaCyc_GJ89_1328_MONOMER or MetaCyc_GJ89_1194_MONOMER | -
L-phenylalanine:NAD+ oxidoreductase (deaminating) | H2O + NAD(+) + L-phenylalanine <=> H(+) + NADH(2-) + NH4(+) + keto-phenylpyruvate | intracellular | 1.4.1.20, 1.4.1.9 | NTHI0601 or NTHI1334 or NTHI1423 | -
acetaldehyde:NAD+ oxidoreductase (CoA-acetylating) | H(+) + NADH(2-) + acetyl-CoA(4-) <=> CoA + acetaldehyde + NAD(+) | intracellular | 1.2.1.10 | - | -
L-Phenylalanine:oxygen oxidoreductase (deaminating) | H2O + dioxygen + L-phenylalanine <=> NH4(+) + keto-phenylpyruvate + hydrogen peroxide | intracellular | 1.4.3.2 | NTHI0601 or NTHI1334 or NTHI1423 | -
L-phenylalanine:pyruvate aminotransferase | pyruvate + L-phenylalanine <=> keto-phenylpyruvate + L-alanine zwitterion | intracellular | 2.6.1.58 | NTHI0601 or NTHI1334 or NTHI1423 | -

Genes: NTHI0601, NTHI1334, NTHI1423, MetaCyc_GJ89_1328_MONOMER, MetaCyc_GJ89_1194_MONOMER